One subsystem of Path2Models BMID000000141904, a genome-scale metabolic model of Ketogulonicigenium vulgare (strain Y25): 31 reactions and 38 genes.
The model assigns no subsystems; reactions are grouped by the KEGG pathway of their KEGG reaction, so a group may be only a fragment of its pathway. Arrows are two-way because the pipeline did not curate directions.

reaction | equation | compartment | EC | gene rule | PMID
ATP:L-aspartate 4-phosphotransferase | ATP + L-aspartate(1-) <=> 4-phosphonato-L-aspartic acid(2-) + ADP | intracellular | 2.7.2.4 | EIO_0333 or MetaCyc_GHQW_333_MONOMER | -
L-Aspartate-4-semialdehyde:NADP+ oxidoreductase (phosphorylating) | H(+) + 4-phosphonato-L-aspartic acid(2-) + NADPH <=> L-aspartate 4-semialdehyde + NADP(+) + phosphate | intracellular | 1.2.1.11 | EIO_0469 or MetaCyc_GHQW_469_MONOMER | -
L-Homoserine:NAD+ oxidoreductase | H(+) + NADH(2-) + L-aspartate 4-semialdehyde <=> L-homoserine zwitterion + NAD(+) | intracellular | 1.1.1.3 | EIO_2461 | -
L-homoserine:NADP+ oxidoreductase | H(+) + L-aspartate 4-semialdehyde + NADPH <=> L-homoserine zwitterion + NADP(+) | intracellular | 1.1.1.3 | EIO_2461 or MetaCyc_GHQW_2461_MONOMER | -
Succinyl-CoA:L-homoserine O-succinyltransferase | CoA + O-succinyl-L-homoserinate(1-) <=> L-homoserine zwitterion + succinyl-CoA(5-) | intracellular | 2.3.1.46 | EIO_1689 | -
L-cystathionine L-homocysteine-lyase (deaminating; pyruvate-forming) | H2O + L-cystathionine dizwitterion <=> homocysteine zwitterion + NH4(+) + pyruvate | intracellular | 4.4.1.8 | EIO_1794 or MetaCyc_GHQW_1037_MONOMER | -
O4-succinyl-L-homoserine:hydrogen sulfide S-(3-amino-3-carboxypropyl)transferase | O-succinyl-L-homoserinate(1-) + hydrogen sulfide <=> homocysteine zwitterion + succinate(2-) | intracellular | 2.5.1.-, 2.5.1.48, 4.2.99.9 | EIO_1037 or MetaCyc_GHQW_1037_MONOMER | -
5-Methyltetrahydrofolate:L-homocysteine S-methyltransferase | L-methionine zwitterion + (6S)-5,6,7,8-tetrahydrofolate <=> homocysteine zwitterion + 5-methyltetrahydrofolate(2-) | intracellular | 2.1.1.13, 2.1.1.14 | EIO_0075 or EIO_2303 or EIO_2714 or MetaCyc_GHQW_75_MONOMER | -
5-Methyltetrahydropteroyltri-L-glutamate:L-homocysteine S-methyltransferase | homocysteine zwitterion + 5-methyltetrahydropteroyltri-L-glutamate(4-) <=> tetrahydropteroyltri-L-glutamate(4-) + L-methionine zwitterion | intracellular | 2.1.1.14 | EIO_2303 or EIO_2714 or EIO_0075 or MetaCyc_GHQW_2303_MONOMER or MetaCyc_GHQW_2713_MONOMER | -
R07396 | 4-methylthio-2-oxobutanoate + L-glutamate <=> 2-oxoglutarate + L-methionine zwitterion | intracellular | 2.6.1.2, 2.6.1.42, 2.6.1.5, 2.6.1.57, 2.6.1.6, 2.6.1.73 | EIO_0503 | -
L-cysteate:2-oxoglutarate aminotransferase | 2-oxoglutarate + L-cysteate(1-) <=> 3-sulfonatopyruvate(2-) + L-glutamate | intracellular | 2.6.1.1 | EIO_1187 or EIO_1890 or MetaCyc_GHQW_1108_MONOMER or MetaCyc_GHQW_1187_MONOMER or MetaCyc_GHQW_1794_MONOMER or MetaCyc_GHQW_1890_MONOMER | -
3-sulfino-L-alanine:2-oxoglutarate aminotransferase | 2-oxoglutarate + 3-sulfino-L-alanine <=> 3-sulfinyl-pyruvate + L-glutamate | intracellular | 2.6.1.-, 2.6.1.1 | EIO_1187 or EIO_1890 | -
L-Cysteine:2-oxoglutarate aminotransferase | 2-oxoglutarate + L-cysteine zwitterion <=> 3-mercaptopyruvate + L-glutamate | intracellular | 2.6.1.1, 2.6.1.3 | EIO_1187 or EIO_1890 | -
3-Mercaptopyruvate:cyanide sulfurtransferase | pyruvate + trioxidosulfanidosulfate(1-) <=> 3-mercaptopyruvate + HSO(3)(-) | intracellular | 2.8.1.2 | EIO_0065 or EIO_2298 or EIO_2514 or EIO_3245 | -
L-cysteine:2-oxoglutarate aminotransferase | 2-oxoglutarate + L-cysteine zwitterion <=> 3-mercaptopyruvate + glutamate(1-) | intracellular | 2.6.1.1 | EIO_1187 or EIO_1890 | -
ATP:L-methionine S-adenosyltransferase | H2O + ATP + L-methionine zwitterion <=> diphosphate(3-) + S-adenosyl-L-methionine + phosphate | intracellular | 2.5.1.6 | EIO_0749 or MetaCyc_GHQW_749_MONOMER | -
S-Adenosyl-L-methionine:DNA (cytosine-5-)-methyltransferase | H(+) + a DNA 5-methylcytosine + S-adenosyl-L-homocysteine <=> DNA-Cytosines + S-adenosyl-L-methionine | intracellular | 2.1.1.37 | EIO_0698 or EIO_0709 or MetaCyc_GHQW_698_MONOMER | -
S-Adenosyl-L-methionine:L-homocysteine S-methyltransferase | H(+) + S-adenosyl-L-homocysteine + L-methionine zwitterion <=> homocysteine zwitterion + S-adenosyl-L-methionine | intracellular | 2.1.1.-, 2.1.1.10 | EIO_0075 or EIO_2303 or EIO_2714 or MetaCyc_GHQW_2303_MONOMER or MetaCyc_GHQW_2713_MONOMER | -
S-Adenosyl-L-homocysteine hydrolase | S-adenosyl-L-homocysteine + H2O <=> homocysteine zwitterion + adenosine | intracellular | 3.3.1.1 | EIO_2775 or MetaCyc_GHQW_2774_MONOMER | -
Trimethylaminoacetate:L-homosysteine S-methyltransferase | homocysteine zwitterion + betaine <=> N,N-dimethylglycine zwitterion + L-methionine zwitterion | intracellular | 2.1.1.5 | EIO_0075 or EIO_2303 or EIO_2714 | -
L-Methionine:oxygen oxidoreductase (deaminating) | H2O + dioxygen + L-methionine zwitterion <=> NH4(+) + hydrogen peroxide + 4-methylthio-2-oxobutanoate | intracellular | 1.4.3.2 | EIO_0503 | -
L-Cystine L-Cysteine-lyase (deaminating) | H2O + L-cystine zwitterion <=> NH4(+) + pyruvate + 3-disulfanyl-L-alanine zwitterion | intracellular | 4.4.1.1, 4.4.1.8 | EIO_1794 | -
L-Cysteine hydrogen-sulfide-lyase (deaminating; pyruvate-forming) | H2O + L-cysteine zwitterion <=> H(+) + NH4(+) + pyruvate + hydrogen sulfide | intracellular | 4.1.99.1, 4.4.1.1, 4.4.1.8 | EIO_1794 | -
O3-acetyl-L-serine:hydrogen-sulfide 2-amino-2-carboxyethyltransferase | acetate + L-cysteine zwitterion <=> O-acetyl-L-serine zwitterion + hydrogen sulfide | intracellular | 2.5.1.47, 2.5.1.49, 2.5.1.65, 4.2.99.8 | EIO_1639 or MetaCyc_GHQW_1639_MONOMER | -
acetyl-CoA:L-serine O-acetyltransferase | CoA + O-acetyl-L-serine zwitterion <=> acetyl-CoA(4-) + L-serine | intracellular | 2.3.1.30 | EIO_1166 or MetaCyc_GHQW_1166_MONOMER | -
L-serine hydro-lyase (adding homocysteine; L-cystathionine-forming) | H2O + L-cystathionine dizwitterion <=> homocysteine zwitterion + L-serine | intracellular | 4.2.1.22 | MetaCyc_GHQW_1639_MONOMER | -
S-(5-deoxy-D-ribos-5-yl)-L-homocysteine homocysteine-lyase [(4S)-4,5-dihydroxypentan-2,3-dione-forming] | homocysteine zwitterion + (S)-4,5-dihydroxypentane-2,3-dione <=> S-(5-deoxy-D-ribos-5-yl)-L-homocysteine zwitterion | intracellular | 4.4.1.21 | - | -
S-Adenosyl-L-homocysteine homocysteinylribohydrolase | adenine + S-(5-deoxy-D-ribos-5-yl)-L-homocysteine zwitterion <=> S-adenosyl-L-homocysteine + H2O | intracellular | 3.2.2.9 | - | -
O3-Acetyl-L-serine acetate-lyase (adding hydrogen sulfide) | H(+) + S-sulfo-L-cysteine + acetate <=> trioxidosulfanidosulfate(1-) + O-acetyl-L-serine zwitterion | intracellular | 2.5.1.47, 2.5.1.48 | MetaCyc_GHQW_1639_MONOMER | -
L-cystathionine cysteine-lyase (deaminating; 2-oxobutanoate-forming) | H2O + L-cystathionine dizwitterion <=> NH4(+) + 2-oxobutanoate + L-cysteine zwitterion | intracellular | 4.4.1.1 | MetaCyc_GHQW_1639_MONOMER | -
O-Succinyl-L-homoserine succinate-lyase (adding cysteine) | H(+) + succinate(2-) + L-cystathionine dizwitterion <=> L-cysteine zwitterion + O-succinyl-L-homoserinate(1-) | intracellular | 2.5.1.48, 4.2.99.9 | MetaCyc_GHQW_1037_MONOMER | -

Genes: EIO_0333, MetaCyc_GHQW_333_MONOMER, EIO_0469, MetaCyc_GHQW_469_MONOMER, EIO_2461, MetaCyc_GHQW_2461_MONOMER, EIO_1037, MetaCyc_GHQW_1037_MONOMER, EIO_0503, EIO_0075, EIO_2303, EIO_2714, MetaCyc_GHQW_75_MONOMER, EIO_1794, MetaCyc_GHQW_2303_MONOMER, MetaCyc_GHQW_2713_MONOMER, EIO_0749, MetaCyc_GHQW_749_MONOMER, EIO_2775, MetaCyc_GHQW_2774_MONOMER, EIO_0698, EIO_0709, MetaCyc_GHQW_698_MONOMER, EIO_1639, MetaCyc_GHQW_1639_MONOMER, EIO_1166, MetaCyc_GHQW_1166_MONOMER, EIO_1187, EIO_1890, MetaCyc_GHQW_1108_MONOMER, MetaCyc_GHQW_1187_MONOMER, MetaCyc_GHQW_1794_MONOMER, MetaCyc_GHQW_1890_MONOMER, EIO_0065, EIO_2298, EIO_2514, EIO_3245, EIO_1689

Subsystem: Cysteine and methionine metabolism